One subsystem of Vibrio vulnificus YJ016 SEED model (ModelSEED/ProjectNotebooks), a genome-scale metabolic model of Vibrio vulnificus YJ016: 3 reactions and 4 genes.

reaction | equation | compartment | EC | gene rule | PMID
L-Valine:pyruvate aminotransferase | Pyruvate + L-Valine <-> L-Alanine + 3-Methyl-2-oxobutanoate | cytosol | 2.6.1.66 | peg.87 | -
L-Alanine racemase | L-Alanine <-> D-Alanine | cytosol | 5.1.1.1 | peg.3044 or peg.4356 | -
L-Valine:2-oxoglutarate aminotransferase | 2-Oxoglutarate + L-Valine <-> L-Glutamate + 3-Methyl-2-oxobutanoate | cytosol | 2.6.1.6 | peg.3308 | -

Subsystem: Alanine biosynthesis